One subsystem of blankName (saracardoso/Metabolic_Models), a genome-scale metabolic model of Homo sapiens: 74 reactions and 66 genes.

1. MAR00453, EC 1.1.1.1, 1.1.1.2, 1.1.1.21, 1.1.1.72
   glyceraldehyde + H+ + NADPH <-> glycerol + NADP+  (cytosol)
   Genes: AKR1B1 or AKR1A1 or ADH6 or ADH1A or ADH7 or ADH1B or ADH5 or AKR1B10 or ADH4 or ADH1C
   Evidence: PMID 11716357, 6753936, 6815419, 8916913, 9693960

2. MAR00456, EC 1.2.1.3
   glyceraldehyde + H2O + NAD+ -> glycerate + 2 H+ + NADH  (cytosol)
   Genes: ALDH3A2 or ALDH2 or ALDH1B1 or ALDH9A1 or ALDH7A1
   Evidence: PMID 12705826, 170276, 6189823, 6285247, 8155713 Closed in the default model.

3. MAR00458, EC 1.1.1.1, 1.1.1.2, 1.1.1.21, 1.1.1.72
   glycerol + NADP+ -> glyceraldehyde + H+ + NADPH  (mitochondria)
   Genes: AKR1B1 or AKR1A1 or ADH6 or ADH1A or ADH7 or ADH1B or ADH5 or AKR1B10 or ADH4 or ADH1C
   Evidence: PMID 11716357, 6753936, 6815419, 8916913, 9693960 Closed in the default model.

4. MAR00459, EC 1.2.1.3
   glyceraldehyde + H2O + NAD+ -> glycerate + 2 H+ + NADH  (mitochondria)
   Genes: ALDH3A2 or ALDH2 or ALDH1B1 or ALDH9A1 or ALDH7A1
   Evidence: PMID 12705826, 170276, 6189823, 6285247, 8155713 Closed in the default model.

5. MAR00486, EC 2.3.1.15
   lauroyl-CoA + sn-glycerol-3-phosphate -> 1-acylglycerol-3P-laur + CoA  (cytosol)
   Genes: GPAM or GPAT3 or GPAT4 or GPAT2
   Evidence: PMID 12573444, 17170135, 17389595

6. MAR00487, EC 2.3.1.15
   sn-glycerol-3-phosphate + tridecanoyl-CoA -> 1-acylglycerol-3P-tridec + CoA  (cytosol)
   Genes: GPAM or GPAT3 or GPAT4 or GPAT2
   Evidence: PMID 12573444, 17170135, 17389595

7. MAR00488, EC 2.3.1.15
   myristoyl-CoA + sn-glycerol-3-phosphate -> 1-acylglycerol-3P-myrist + CoA  (cytosol)
   Genes: GPAM or GPAT3 or GPAT4 or GPAT2
   Evidence: PMID 12573444, 17170135, 17389595

8. MAR00489, EC 2.3.1.15
   (9E)-tetradecenoyl-CoA + sn-glycerol-3-phosphate -> 1-acylglycerol-3P-9-tetrade + CoA  (cytosol)
   Genes: GPAM or GPAT3 or GPAT4 or GPAT2
   Evidence: PMID 12573444, 17170135, 17389595

9. MAR00490, EC 2.3.1.15
   (7Z)-tetradecenoyl-CoA + sn-glycerol-3-phosphate -> 1-acylglycerol-3P-7-tetrade + CoA  (cytosol)
   Genes: GPAM or GPAT3 or GPAT4 or GPAT2
   Evidence: PMID 12573444, 17170135, 17389595

10. MAR00491, EC 2.3.1.15
   5-tetradecenoyl-CoA + sn-glycerol-3-phosphate -> 1-acylglycerol-3P-5-tetrade + CoA  (cytosol)
   Genes: GPAM or GPAT3 or GPAT4 or GPAT2
   Evidence: PMID 12573444, 17170135, 17389595

11. MAR00492, EC 2.3.1.15
   pentadecanoyl-CoA + sn-glycerol-3-phosphate -> 1-acylglycerol-3P-pentade + CoA  (cytosol)
   Genes: GPAM or GPAT3 or GPAT4 or GPAT2
   Evidence: PMID 12573444, 17170135, 17389595

12. MAR00493, EC 2.3.1.15
   palmitoyl-CoA + sn-glycerol-3-phosphate -> 1-acylglycerol-3P-palm + CoA  (cytosol)
   Genes: GPAM or GPAT3 or GPAT4 or GPAT2
   Evidence: PMID 12573444, 17170135, 17389595

13. MAR00494, EC 2.3.1.15
   palmitoleoyl-CoA + sn-glycerol-3-phosphate -> 1-acylglycerol-3P-palmn + CoA  (cytosol)
   Genes: GPAM or GPAT3 or GPAT4 or GPAT2
   Evidence: PMID 12573444, 17170135, 17389595 Closed in the default model.

14. MAR00495, EC 2.3.1.15
   7-hexadecenoyl-CoA + sn-glycerol-3-phosphate -> 1-acylglycerol-3P-7-hexade + CoA  (cytosol)
   Genes: GPAM or GPAT3 or GPAT4 or GPAT2
   Evidence: PMID 12573444, 17170135, 17389595

15. MAR00496, EC 2.3.1.15
   heptadecanoyl-CoA + sn-glycerol-3-phosphate -> 1-acylglycerol-3P-heptade + CoA  (cytosol)
   Genes: GPAM or GPAT3 or GPAT4 or GPAT2
   Evidence: PMID 12573444, 17170135, 17389595

16. MAR00497, EC 2.3.1.15
   (10Z)-heptadecenoyl-CoA + sn-glycerol-3-phosphate -> 1-acylglycerol-3P-10-heptade + CoA  (cytosol)
   Genes: GPAM or GPAT3 or GPAT4 or GPAT2
   Evidence: PMID 12573444, 17170135, 17389595

17. MAR00498, EC 2.3.1.15
   9-heptadecenoyl-CoA + sn-glycerol-3-phosphate -> 1-acylglycerol-3P-9-heptade + CoA  (cytosol)
   Genes: GPAM or GPAT3 or GPAT4 or GPAT2
   Evidence: PMID 12573444, 17170135, 17389595

18. MAR00499, EC 2.3.1.15
   sn-glycerol-3-phosphate + stearoyl-CoA -> 1-acylglycerol-3P-stea + CoA  (cytosol)
   Genes: GPAM or GPAT3 or GPAT4 or GPAT2
   Evidence: PMID 12573444, 17170135, 17389595

19. MAR00500, EC 2.3.1.15
   (13Z)-octadecenoyl-CoA + sn-glycerol-3-phosphate -> 1-acylglycerol-3P-13-octade + CoA  (cytosol)
   Genes: GPAM or GPAT3 or GPAT4 or GPAT2
   Evidence: PMID 12573444, 17170135, 17389595

20. MAR00501, EC 2.3.1.15
   cis-vaccenoyl-CoA + sn-glycerol-3-phosphate -> 1-acylglycerol-3P-cis-vac + CoA  (cytosol)
   Genes: GPAM or GPAT3 or GPAT4 or GPAT2
   Evidence: PMID 12573444, 17170135, 17389595

21. MAR00502, EC 2.3.1.15
   oleoyl-CoA + sn-glycerol-3-phosphate -> 1-acylglycerol-3P-ol + CoA  (cytosol)
   Genes: GPAM or GPAT3 or GPAT4 or GPAT2
   Evidence: PMID 12573444, 17170135, 17389595

22. MAR00503, EC 2.3.1.15
   (9E)-octadecenoyl-CoA + sn-glycerol-3-phosphate -> 1-acylglycerol-3P-9-octade + CoA  (cytosol)
   Genes: GPAM or GPAT3 or GPAT4 or GPAT2
   Evidence: PMID 12573444, 17170135, 17389595

23. MAR00504, EC 2.3.1.15
   (7Z)-octadecenoyl-CoA + sn-glycerol-3-phosphate -> 1-acylglycerol-3P-7-octade + CoA  (cytosol)
   Genes: GPAM or GPAT3 or GPAT4 or GPAT2
   Evidence: PMID 12573444, 17170135, 17389595

24. MAR00505, EC 2.3.1.15
   (6Z,9Z)-octadecadienoyl-CoA + sn-glycerol-3-phosphate -> 1-acylglycerol-3P-6,9-octa + CoA  (cytosol)
   Genes: GPAM or GPAT3 or GPAT4 or GPAT2
   Evidence: PMID 12573444, 17170135, 17389595

25. MAR00506, EC 2.3.1.15
   nonadecanoyl-CoA + sn-glycerol-3-phosphate -> 1-acylglycerol-3P-nanode + CoA  (cytosol)
   Genes: GPAM or GPAT3 or GPAT4 or GPAT2

26. MAR00507, EC 2.3.1.15
   eicosanoyl-CoA + sn-glycerol-3-phosphate -> 1-acylglycerol-3P-eico + CoA  (cytosol)
   Genes: GPAM or GPAT3 or GPAT4 or GPAT2
   Evidence: PMID 12573444, 17170135, 17389595

27. MAR00508, EC 2.3.1.15
   (13Z)-eicosenoyl-CoA + sn-glycerol-3-phosphate -> 1-acylglycerol-3P-13-eicose + CoA  (cytosol)
   Genes: GPAM or GPAT3 or GPAT4 or GPAT2
   Evidence: PMID 12573444, 17170135, 17389595

28. MAR00509, EC 2.3.1.15
   (11Z)-eicosenoyl-CoA + sn-glycerol-3-phosphate -> 1-acylglycerol-3P-11-eico + CoA  (cytosol)
   Genes: GPAM or GPAT3 or GPAT4 or GPAT2
   Evidence: PMID 12573444, 17170135, 17389595

29. MAR00510, EC 2.3.1.15
   9-eicosenoyl-CoA + sn-glycerol-3-phosphate -> 1-acylglycerol-3P-9-eicose + CoA  (cytosol)
   Genes: GPAM or GPAT3 or GPAT4 or GPAT2
   Evidence: PMID 12573444, 17170135, 17389595

30. MAR00511, EC 2.3.1.15
   (8Z,11Z)-eicosadienoyl-CoA + sn-glycerol-3-phosphate -> 1-acylglycerol-3P-8,11-eico + CoA  (cytosol)
   Genes: GPAM or GPAT3 or GPAT4 or GPAT2
   Evidence: PMID 12573444, 17170135, 17389595

31. MAR00512, EC 2.3.1.15
   (5Z,8Z,11Z)-eicosatrienoyl-CoA + sn-glycerol-3-phosphate -> 1-acylglycerol-3P-5,8,11-eico + CoA  (cytosol)
   Genes: GPAM or GPAT3 or GPAT4 or GPAT2
   Evidence: PMID 12573444, 17170135, 17389595

32. MAR00513, EC 2.3.1.15
   heneicosanoyl-CoA + sn-glycerol-3-phosphate -> 1-acylglycerol-3P-heneico + CoA  (cytosol)
   Genes: GPAM or GPAT3 or GPAT4 or GPAT2

33. MAR00514, EC 2.3.1.15
   docosanoyl-CoA + sn-glycerol-3-phosphate -> 1-acylglycerol-3P-docosa + CoA  (cytosol)
   Genes: GPAM or GPAT3 or GPAT4 or GPAT2
   Evidence: PMID 12573444, 17170135, 17389595

34. MAR00515, EC 2.3.1.15
   (13Z)-docosenoyl-CoA + sn-glycerol-3-phosphate -> 1-acylglycerol-3P-13-docose + CoA  (cytosol)
   Genes: GPAM or GPAT3 or GPAT4 or GPAT2
   Evidence: PMID 12573444, 17170135, 17389595

35. MAR00516, EC 2.3.1.15
   (11Z)-docosenoyl-CoA + sn-glycerol-3-phosphate -> 1-acylglycerol-3P-11-docose + CoA  (cytosol)
   Genes: GPAM or GPAT3 or GPAT4 or GPAT2
   Evidence: PMID 12573444, 17170135, 17389595

36. MAR00517, EC 2.3.1.15
   sn-glycerol-3-phosphate + tricosanoyl-CoA -> 1-acylglycerol-3P-trico + CoA  (cytosol)
   Genes: GPAM or GPAT3 or GPAT4 or GPAT2
   Evidence: PMID 12573444, 17170135, 17389595

37. MAR00518, EC 2.3.1.15
   sn-glycerol-3-phosphate + tetracosanoyl-CoA -> 1-acylglycerol-3P-tetraco + CoA  (cytosol)
   Genes: GPAM or GPAT3 or GPAT4 or GPAT2
   Evidence: PMID 12573444, 17170135, 17389595

38. MAR00519, EC 2.3.1.15
   (15Z)-tetracosenoyl-CoA + sn-glycerol-3-phosphate -> 1-acylglycerol-3P-15-tetra + CoA  (cytosol)
   Genes: GPAM or GPAT3 or GPAT4 or GPAT2
   Evidence: PMID 12573444, 17170135, 17389595

39. MAR00520, EC 2.3.1.15
   hexacosanoyl-CoA + sn-glycerol-3-phosphate -> 1-acylglycerol-3P-hexacosa + CoA  (cytosol)
   Genes: GPAM or GPAT3 or GPAT4 or GPAT2
   Evidence: PMID 12573444, 17170135, 17389595

40. MAR00521, EC 2.3.1.15
   hexacosenoyl-CoA + sn-glycerol-3-phosphate -> 1-acylglycerol-3P-hexecose + CoA  (cytosol)
   Genes: GPAM or GPAT3 or GPAT4 or GPAT2
   Evidence: PMID 12573444, 17170135, 17389595

41. MAR00522, EC 2.3.1.15
   linolenoyl-CoA + sn-glycerol-3-phosphate -> 1-acylglycerol-3P-linolen + CoA  (cytosol)
   Genes: GPAM or GPAT3 or GPAT4 or GPAT2
   Evidence: PMID 12573444, 17170135, 17389595

42. MAR00523, EC 2.3.1.15
   (6Z,9Z,12Z,15Z)-octadecatetraenoyl-CoA + sn-glycerol-3-phosphate -> 1-acylglycerol-3P-6,9,12,15-octa + CoA  (cytosol)
   Genes: GPAM or GPAT3 or GPAT4 or GPAT2
   Evidence: PMID 12573444, 17170135, 17389595

43. MAR00524, EC 2.3.1.15
   (8Z,11Z,14Z,17Z)-eicosatetraenoyl-CoA + sn-glycerol-3-phosphate -> 1-acylglycerol-3P-8,11,14,17-eico + CoA  (cytosol)
   Genes: GPAM or GPAT3 or GPAT4 or GPAT2
   Evidence: PMID 12573444, 17170135, 17389595

44. MAR00525, EC 2.3.1.15
   (5Z,8Z,11Z,14Z,17Z)-eicosapentaenoyl-CoA + sn-glycerol-3-phosphate -> 1-acylglycerol-3P-5,8,11,14,17-eico + CoA  (cytosol)
   Genes: GPAM or GPAT3 or GPAT4 or GPAT2
   Evidence: PMID 12573444, 17170135, 17389595

45. MAR00526, EC 2.3.1.15
   (7Z,10Z,13Z,16Z,19Z)-docosapentaenoyl-CoA + sn-glycerol-3-phosphate -> 1-acylglycerol-3P-7,10,13,16,19-docosa + CoA  (cytosol)
   Genes: GPAM or GPAT3 or GPAT4 or GPAT2
   Evidence: PMID 12573444, 17170135, 17389595

46. MAR00527, EC 2.3.1.15
   (9Z,12Z,15Z,18Z,21Z)-tetracosapentaenoyl-CoA + sn-glycerol-3-phosphate -> 1-acylglycerol-3P-9,12,15,18,21-tetra + CoA  (cytosol)
   Genes: GPAM or GPAT3 or GPAT4 or GPAT2
   Evidence: PMID 12573444, 17170135, 17389595

47. MAR00528, EC 2.3.1.15
   (6Z,9Z,12Z,15Z,18Z,21Z)-tetracosahexaenoyl-CoA + sn-glycerol-3-phosphate -> 1-acylglycerol-3P-6,9,12,15,18,21-tetra + CoA  (cytosol)
   Genes: GPAM or GPAT3 or GPAT4 or GPAT2
   Evidence: PMID 12573444, 17170135, 17389595

48. MAR00529, EC 2.3.1.15
   (4Z,7Z,10Z,13Z,16Z,19Z)-docosahexaenoyl-CoA + sn-glycerol-3-phosphate -> 1-acylglycerol-3P-4,7,10,13,16,19-doco + CoA  (cytosol)
   Genes: GPAM or GPAT3 or GPAT4 or GPAT2
   Evidence: PMID 12573444, 17170135, 17389595

49. MAR00530, EC 2.3.1.15
   (11Z,14Z,17Z)-eicosatrienoyl-CoA + sn-glycerol-3-phosphate -> 1-acylglycerol-3P-11,14,17-eico + CoA  (cytosol)
   Genes: GPAM or GPAT3 or GPAT4 or GPAT2
   Evidence: PMID 12573444, 17170135, 17389595

50. MAR00531, EC 2.3.1.15
   13,16,19-docosatrienoyl-CoA + sn-glycerol-3-phosphate -> 1-acylglycerol-3P-13,16,19-doco + CoA  (cytosol)
   Genes: GPAM or GPAT3 or GPAT4 or GPAT2
   Evidence: PMID 12573444, 17170135, 17389595

51. MAR00532, EC 2.3.1.15
   10,13,16,19-docosatetraenoyl-CoA + sn-glycerol-3-phosphate -> 1-acylglycerol-3P-10,13,16,19-doco + CoA  (cytosol)
   Genes: GPAM or GPAT3 or GPAT4 or GPAT2
   Evidence: PMID 12573444, 17170135, 17389595

52. MAR00533, EC 2.3.1.15
   12,15,18,21-tetracosatetraenoyl-CoA + sn-glycerol-3-phosphate -> 1-acylglycerol-3P-12,15,18,21-tetra + CoA  (cytosol)
   Genes: GPAM or GPAT3 or GPAT4 or GPAT2
   Evidence: PMID 12573444, 17170135, 17389595

53. MAR00534, EC 2.3.1.15
   linoleoyl-CoA + sn-glycerol-3-phosphate -> 1-acylglycerol-3P-lin + CoA  (cytosol)
   Genes: GPAM or GPAT3 or GPAT4 or GPAT2
   Evidence: PMID 12573444, 17170135, 17389595

54. MAR00535, EC 2.3.1.15
   gamma-linolenoyl-CoA + sn-glycerol-3-phosphate -> 1-acylglycerol-3P-gamma-lin + CoA  (cytosol)
   Genes: GPAM or GPAT3 or GPAT4 or GPAT2
   Evidence: PMID 12573444, 17170135, 17389595

55. MAR00536, EC 2.3.1.15
   dihomo-gamma-linolenoyl-CoA + sn-glycerol-3-phosphate -> 1-acylglycerol-3P-dihomo-gamma + CoA  (cytosol)
   Genes: GPAM or GPAT3 or GPAT4 or GPAT2
   Evidence: PMID 12573444, 17170135, 17389595

56. MAR00537, EC 2.3.1.15
   arachidonyl-CoA + sn-glycerol-3-phosphate -> 1-acylglycerol-3P-arach + CoA  (cytosol)
   Genes: GPAM or GPAT3 or GPAT4 or GPAT2
   Evidence: PMID 12573444, 17170135, 17389595

57. MAR00538, EC 2.3.1.15
   (7Z,10Z,13Z,16Z)-docosatetraenoyl-CoA + sn-glycerol-3-phosphate -> 1-acylglycerol-3P-7,10,13,16-docosa + CoA  (cytosol)
   Genes: GPAM or GPAT3 or GPAT4 or GPAT2
   Evidence: PMID 12573444, 17170135, 17389595

58. MAR00539, EC 2.3.1.15
   (9Z,12Z,15Z,18Z)-tetracosatetraenoyl-CoA + sn-glycerol-3-phosphate -> 1-acylglycerol-3P-9,12,15,18-tetraco + CoA  (cytosol)
   Genes: GPAM or GPAT3 or GPAT4 or GPAT2
   Evidence: PMID 12573444, 17170135, 17389595

59. MAR00540, EC 2.3.1.15
   (6Z,9Z,12Z,15Z,18Z)-tetracosapentaenoyl-CoA + sn-glycerol-3-phosphate -> 1-acylglycerol-3P-6,9,12,15,18-tetraco + CoA  (cytosol)
   Genes: GPAM or GPAT3 or GPAT4 or GPAT2
   Evidence: PMID 12573444, 17170135, 17389595

60. MAR00541, EC 2.3.1.15
   (4Z,7Z,10Z,13Z,16Z)-docosapentaenoyl-CoA + sn-glycerol-3-phosphate -> 1-acylglycerol-3P-4,7,10,13,16-docosa + CoA  (cytosol)
   Genes: GPAM or GPAT3 or GPAT4 or GPAT2
   Evidence: PMID 12573444, 17170135, 17389595

61. MAR00542, EC 2.3.1.15
   (11Z,14Z)-eicosadienoyl-CoA + sn-glycerol-3-phosphate -> 1-acylglycerol-3P-11,14-eicosa + CoA  (cytosol)
   Genes: GPAM or GPAT3 or GPAT4 or GPAT2
   Evidence: PMID 12573444, 17170135, 17389595

62. MAR00543, EC 2.3.1.15
   (13Z,16Z)-docosadienoyl-CoA + sn-glycerol-3-phosphate -> 1-acylglycerol-3P-13,16-docosa + CoA  (cytosol)
   Genes: GPAM or GPAT3 or GPAT4 or GPAT2
   Evidence: PMID 12573444, 17170135, 17389595

63. MAR00544, EC 2.3.1.15
   10,13,16-docosatrienoyl-CoA + sn-glycerol-3-phosphate -> 1-acylglycerol-3P-10,13,16-docosa + CoA  (cytosol)
   Genes: GPAM or GPAT3 or GPAT4 or GPAT2
   Evidence: PMID 12573444, 17170135, 17389595

64. MAR00673, EC 2.7.1.94
   1-acylglycerol-LD-TG1 pool + ATP -> ADP + H+ + 1-acylglycerol-3P pool  (cytosol)
   Genes: AGK Closed in the default model.

65. MAR00588, EC 2.3.1.51
   1-acylglycerol-3P pool + acyl-CoA pool -> CoA + phosphatidate-LD-TAG pool  (cytosol)
   Genes: ABHD5 or AGPAT4 or MBOAT2 or AGPAT5 or AGPAT3 or AGPAT2 or MBOAT1 or LCLAT1 or AGPAT1
   Evidence: PMID 16620771

66. MAR00596, EC 3.1.3.4
   H2O + phosphatidate-LD-TAG pool -> 1,2-diacylglycerol-LD-TAG pool + Pi  (cytosol)
   Genes: PLPP1 or LPIN2 or PLPPR2 or PLPPR4 or PLPPR3 or LPIN3 or LPIN1 or PLPP2 or PLPP5 or PLPP3 or PLPP4
   Evidence: PMID 15258914, 8403799

67. MAR00674, EC 2.7.1.94
   1-acylglycerol-LD-PC pool + ATP -> ADP + H+ + 1-acylglycerol-3P pool  (cytosol)
   Genes: AGK Closed in the default model.

68. MAR00675, EC 2.7.1.94
   1-acylglycerol-LD-PE pool + ATP -> ADP + H+ + 1-acylglycerol-3P pool  (cytosol)
   Genes: AGK Closed in the default model.

69. MAR00676, EC 2.7.1.94
   1-acylglycerol-LD-PS pool + ATP -> ADP + H+ + 1-acylglycerol-3P pool  (cytosol)
   Genes: AGK Closed in the default model.

70. MAR00677, EC 2.7.1.94
   1-acylglycerol-LD-PI pool + ATP -> ADP + H+ + 1-acylglycerol-3P pool  (cytosol)
   Genes: AGK

71. MAR00678, EC 2.7.1.94
   1-acylglycerol-LD-SM pool + ATP -> ADP + H+ + 1-acylglycerol-3P pool  (cytosol)
   Genes: AGK Closed in the default model.

72. MAR04296, EC 4.2.3.2
   ethanolamine-phosphate + H2O -> acetaldehyde + H+ + NH3 + Pi  (cytosol)
   Genes: ETNPPL
   Evidence: PMID 5498429 Closed in the default model.

73. MAR04390, EC 3.1.3.1
   DHAP + H2O <-> glycerone + Pi  (extracellular)
   Genes: ALPL or ALPP or ALPG or ALPI
   Evidence: PMID 1730777, 3042787

74. MAR05254, EC 3.1.1.4
   H2O + PC-LD pool -> 2-lysolecithin pool + H+ + fatty acid pool  (lysosome)
   Genes: PLA2G10 or PLA2G3 or PLA2G4C or PLA2G4A or PLA2G2D or PLA2G12A or PLA2G5 or PLA2G12B or PLA2G2F or PLA2G4D or PLB1 or PLA2G4F or JMJD7-PLA2G4B or PLA2G1B or PLAAT3 or PLA2G6 or PLA2G2C or PLA2G4E or PLA2G2A or PLA2G2E or PLA2G4B
   Evidence: PMID 11275266, 14744027, 7356635 Closed in the default model.

Subsystem: Glycerolipid metabolism